Phosphatidylcholine Biosynthesis PC(22:2(13Z,16Z)/18:1(11Z)) (SMP0166658)

Organism: Rattus norvegicus
Category: Metabolite Pathway / Metabolic

Summary
Phosphatidylcholines (PC) are a class of phospholipids that incorporate a phosphocholine headgroup into a diacylglycerol backbone. They are the most abundant phospholipid in eukaryotic cell membranes and has both structural and signalling roles. In eukaryotes, there exist two phosphatidylcholine biosynthesis pathways: the Kennedy pathway and the methylation pathway. The Kennedy pathway begins with the direct phosphorylation of free choline into phosphocholine followed by conversion into CDP-choline and subsequently phosphatidylcholine. It is the major synthesis route in animals. The methylation pathway involves the 3 successive methylations of phosphatidylethanolamine to form phosphatidylcholine. The first reaction of the Kennedy pathway involves the cytosol-localized enzyme choline/ethanolamine kinase catalyzing the conversion of choline into phosphocholine. Second, choline-phosphate cytidylyltransferase, localized to the endoplasmic reticulum membrane, catalyzes the conversion of phosphocholine to CDP-choline. Last, choline/ethanolaminephosphotransferase catalyzes phosphatidylcholine biosynthesis from CDP-choline. It requires either magnesium or manganese ions as cofactors. A parallel Kennedy pathway forms phosphatidylethanolamine from ethanolamine - the only difference being a different enzyme, ethanolamine-phosphate cytidylyltransferase, catalyzing the second step. Phosphatidylethanolamine is also synthesized from phosphatidylserine in the mitochondrial membrane by phosphatidylserine decarboxylase. Phosphatidylethanolamine funnels into the methylation pathway in which phosphatidylethanolamine N-methyltransferase (PEMT) then catalyzes three sequential N-methylation steps to convert phosphatidylethanolamine to phosphatidylcholine. PEMT uses S-adenosyl-L-methionine as a methyl donor.

Proteins
Ethanolamine-phosphate cytidylyltransferase (Pcyt2, Q6AZ30); Ethanolamine-phosphate cytidylyltransferase (Pcyt2, O88637); Phosphatidylethanolamine N-methyltransferase (Pemt, Q08388); Phosphatidylethanolamine N-methyltransferase (Pemt, Q5BK89); Choline-phosphate cytidylyltransferase; Choline/ethanolamine kinase; Choline/EthanolaminePhosphoTransferase

Genes in the diagram
Pcyt1b, Etnk2, Selenoi, Pisd

Metabolites
Adenosine diphosphate; Adenosine triphosphate; Carbon dioxide; CDP-Choline; CDP-ethanolamine; Choline; Cytidine monophosphate; Cytidine triphosphate; DG(22:2(13Z,16Z)/18:1(11Z)/0:0); Ethanolamine; Hydrogen Ion; O-Phosphoethanolamine; PC(22:2(13Z,16Z)/18:1(11Z)); PE(22:2(13Z,16Z)/18:1(11Z)); PE-NMe(22:2(13Z,16Z)/18:1(11Z)); PE-NMe2(22:2(13Z,16Z)/18:1(11Z)); Phosphorylcholine; PS(22:2(13Z,16Z)/18:1(11Z)); Pyrophosphate; S-Adenosylhomocysteine; S-Adenosylmethionine

Reactions among these elements
1. Ethanolamine + Adenosine triphosphate => O-Phosphoethanolamine + Adenosine diphosphate + Hydrogen Ion; enzyme: Choline/ethanolamine kinase (Chka)
2. Cytidine triphosphate + O-Phosphoethanolamine => Pyrophosphate + CDP-ethanolamine; enzyme: Ethanolamine-phosphate cytidylyltransferase (Pcyt2)
3. CDP-ethanolamine + DG(22:2(13Z,16Z)/18:1(11Z)/0:0) => Cytidine monophosphate + PE(22:2(13Z,16Z)/18:1(11Z)); enzyme: Choline/ethanolaminephosphotransferase
4. S-Adenosylmethionine + PE(22:2(13Z,16Z)/18:1(11Z)) => S-Adenosylhomocysteine + PE-NMe(22:2(13Z,16Z)/18:1(11Z)); enzyme: Phosphatidylethanolamine N-methyltransferase
5. PE-NMe(22:2(13Z,16Z)/18:1(11Z)) + S-Adenosylmethionine => PE-NMe2(22:2(13Z,16Z)/18:1(11Z)) + S-Adenosylhomocysteine; enzyme: Phosphatidylethanolamine N-methyltransferase
6. S-Adenosylmethionine + PE-NMe2(22:2(13Z,16Z)/18:1(11Z)) => S-Adenosylhomocysteine + PC(22:2(13Z,16Z)/18:1(11Z)); enzyme: Phosphatidylethanolamine N-methyltransferase
7. Choline + Adenosine triphosphate => Phosphorylcholine + Adenosine diphosphate; enzyme: Choline/ethanolamine kinase (Chka)
8. Phosphorylcholine + Cytidine triphosphate + Hydrogen Ion => CDP-Choline + Pyrophosphate; enzyme: Choline-phosphate cytidylyltransferase (Pcyt1a)
9. CDP-Choline + DG(22:2(13Z,16Z)/18:1(11Z)/0:0) => Cytidine monophosphate + Hydrogen Ion + PC(22:2(13Z,16Z)/18:1(11Z)); enzyme: Choline/ethanolaminephosphotransferase
10. Phosphorylcholine => CDP-Choline; enzyme: Choline-phosphate cytidylyltransferase A (Pcyt2)
11. PS(22:2(13Z,16Z)/18:1(11Z)) => PE(22:2(13Z,16Z)/18:1(11Z)) + Carbon dioxide; enzyme: Phosphatidylserine decarboxylase

References
PMID 10493918, PMID 15489334, PMID 22673903, PMID 15057822, PMID 15632090